AGORA2 Staphylococcus aureus M0663: Pyruvate metabolism
Organism: Staphylococcus aureus M0663
22 reactions and 25 genes.

- Aminoacetaldehyde + Water + Nicotinamide adenine dinucleotide ⇌ Glycine + 2 proton + Nicotinamide adenine dinucleotide - reduced in the cytosol. aldehyde dehydrogenase (aminoacetaldehyde, nad[c]) (EC 1.2.1.3), encoded by B459_RS17345. MetaNetX MNXR27865.
- (R)-Acetoin + Nicotinamide adenine dinucleotide → Diacetyl + proton + Nicotinamide adenine dinucleotide - reduced in the cytosol. acetoin dehydrogenase (EC 1.1.1.5), encoded by B459_RS04355. MetaNetX MNXR15024.
- Carbon dioxide + Nicotinamide adenine dinucleotide - reduced + Succinyl-CoA → 2-Oxoglutarate + Coenzyme A + Nicotinamide adenine dinucleotide in the cytosol. 2-Oxogluterate synthase (EC 1.2.4.2, 1.8.1.4, 2.3.1.61), encoded by B459_RS14395 or B459_RS14390. MetaNetX MNXR595.
- D-Glyceraldehyde + proton + Nicotinamide adenine dinucleotide - reduced ⇌ Glycerol + Nicotinamide adenine dinucleotide in the cytosol. alcohol dehydrogenase (glycerol) (EC 1.1.1.1), encoded by B459_RS04465 or B459_RS10485. MetaNetX MNXR68334.
- glycerone + Phosphoenolpyruvate → Dihydroxyacetone phosphate + Pyruvate in the cytosol. Dihydroxyacetone phosphotransferase (EC 2.7.1.121), encoded by B459_RS10710 or B459_RS10710 or B459_RS10705 or B459_RS10700. MetaNetX MNXR1539.
- D-lactate + Nicotinamide adenine dinucleotide ⇌ proton + Nicotinamide adenine dinucleotide - reduced + Pyruvate in the cytosol. D-Lactate Dehydrogenase (EC 1.1.1.28), encoded by B459_RS08405 or B459_RS08585. Rhea 16372; KEGG R00704; MetaNetX MNXR101037.
- Coenzyme A + Pyruvate → Acetyl-CoA + Formate in the cytosol. pyruvate formate lyase (EC 2.3.1.54), encoded by B459_RS04845 or B459_RS04850. MetaNetX MNXR4175.
- Acetaldehyde + Coenzyme A + Nicotinamide adenine dinucleotide ⇌ Acetyl-CoA + proton + Nicotinamide adenine dinucleotide - reduced in the cytosol. acetaldehyde dehydrogenase (acetylating) (EC 1.2.1.10), encoded by B459_RS04465. MetaNetX MNXR353.
- Acetyl-CoA + Carboxybiotin-carboxyl-carrier protein → Holocarboxylase (biotin covalent bound to Lys residue of apoC) + Malonyl-CoA in the cytosol. Acetyl-CoA:carbon-dioxide ligase (ADP-forming) (EC 6.4.1.2), encoded by B459_RS16010 and B459_RS16015. MetaNetX MNXR48676.
- Acetyl-CoA + hydrogenphosphate ⇌ Acetyl phosphate + Coenzyme A in the cytosol. phosphotransacetylase (EC 2.3.1.8), encoded by B459_RS10400. MetaNetX MNXR4502.
- Acetate + ATP ⇌ Acetyl phosphate + ADP in the cytosol. acetate kinase (EC 2.7.2.1), encoded by B459_RS16065. MetaNetX MNXR390.
- Acetyl phosphate + Water → Acetate + proton + hydrogenphosphate in the cytosol. acylphosphatase (2) (EC 3.6.1.7), encoded by B459_RS14350. MetaNetX MNXR461.
- Water + Pyruvate + Ubiquinone-8 → Acetate + Carbon dioxide + Ubiquinol-8 in the cytosol. pyruvate oxidase (EC 1.2.2.2), encoded by B459_RS08485 or B459_RS08485. MetaNetX MNXR55841.
- proton + Pyruvate → Acetaldehyde + Carbon dioxide in the cytosol. pyruvate decarboxylase (EC 4.1.1.1), encoded by B459_RS04660. MetaNetX MNXR4550.
- Water + (R)-S-lactoylglutathionate(1-) → Reduced glutathione + proton + D-lactate in the cytosol. Hydroxyacylglutathione Hydrolase (EC 3.1.2.6), encoded by B459_RS15300. Rhea 25248; KEGG R01736; MetaNetX MNXR100353.
- 2 Ferricytochrome c + D-lactate → 2 Ferrocytochrome C + 2 proton + Pyruvate in the cytosol. D-Lactate dehydrogenase irreversible (EC 1.1.2.4, 1.1.2.5), encoded by B459_RS08405 or B459_RS08585. MetaNetX MNXR68632.
- D-lactate + Ubiquinone-8 → Pyruvate + Ubiquinol-8 in the cytosol. D-lactate dehydrogenase (EC 1.1.2.4), encoded by B459_RS08585 or B459_RS08405. MetaNetX MNXR69308.
- Water + (S)-lactaldehyde + Nicotinamide adenine dinucleotide → 2 proton + L-lactate + Nicotinamide adenine dinucleotide - reduced in the cytosol. Lactaldehyde Dehydrogenase (EC 1.2.1.22), encoded by B459_RS04560. Rhea 14280; KEGG R01446; MetaNetX MNXR101018.
- 2 Ferricytochrome c + L-lactate → 2 Ferrocytochrome C + 2 proton + Pyruvate in the cytosol. L-Lactate dehydrogenase, irreversible, encoded by B459_RS04920 or B459_RS08795.
- L-lactate + Ubiquinone-8 → Pyruvate + Ubiquinol-8 in the cytosol. L-Lactate dehydrogenase (ubiquinone) (EC 1.1.2.3), encoded by B459_RS08795 or B459_RS04920. MetaNetX MNXR55668.
- L-lactate + Menaquinone 8 → Menaquinol 8 + Pyruvate in the cytosol. L-Lactate dehydrogenase (menaquinone) (EC 1.1.2.3), encoded by B459_RS04920 or B459_RS08795. MetaNetX MNXR69304.
- L-malate + Nicotinamide adenine dinucleotide phosphate → Carbon dioxide + Nicotinamide adenine dinucleotide phosphate - reduced + Pyruvate in the cytosol. Malic Enzyme (NADP) (EC 1.1.1.40), encoded by B459_RS16020. Rhea 18256; KEGG R00216; MetaNetX MNXR101443.

Genes: B459_RS17345, B459_RS04465, B459_RS16010, B459_RS16015, B459_RS16065, B459_RS04355, B459_RS14350, B459_RS14395, B459_RS14390, B459_RS10485, B459_RS10710, B459_RS10705, B459_RS10700, B459_RS08405, B459_RS08585, B459_RS15300, B459_RS04560, B459_RS04920, B459_RS08795, B459_RS16020, B459_RS04845, B459_RS04850, B459_RS08485, B459_RS10400, B459_RS04660